D-Glutamine and D-glutamate metabolism in Xenorhabdus doucetiae
Subsystem of KBase model GCF_000968195.1, a genome-scale metabolic model of Xenorhabdus doucetiae. It holds 3 reactions and 3 genes.
The model file names no subsystems; reactions are grouped by the subsystem or pathway that their identifiers have in BiGG, VMH, KEGG or MetaCyc, so a group may be only a fragment of its pathway.

1. UDP-N-acetylmuramate:L-alanine ligase (ADP-forming) (rxn02286_c0), EC 6.3.2.8
   ATP + L-Alanine + UDP-MurNAc => ADP + Phosphate + H+ + UDP-N-acetylmuramoyl-L-alanine  (cytosol)
   Genes: XDD1_RS13945
   KEGG R03193

2. UDP-N-acetylmuramoyl-L-alanine:D-glutamate ligase(ADP-forming) (rxn02008_c0), EC 6.3.2.9
   ATP + D-Glutamate + UDP-N-acetylmuramoyl-L-alanine => ADP + Phosphate + H+ + UDP-N-acetylmuramoyl-L-alanyl-D-glutamate  (cytosol)
   Genes: XDD1_RS13960
   KEGG R02783

3. glutamate racemase (rxn00193_c0), EC 5.1.1.3
   L-Glutamate <=> D-Glutamate  (cytosol)
   Genes: XDD1_RS01250
   KEGG R00260